A KEGG organism pathway
Organism: Pasteurella multocida subsp. multocida HN06 (Prokaryotes > Bacteria > other Gammaproteobacteria > Pasteurella)
Derived from the reference map by orthology, which does not show that the pathway is active here.

Interactions and regulation (reference wiring, genes placed by orthology)
* Key: -> activation, -| inhibition, => induced expression, =| repressed expression, --- binding, -+- dissociation, ..> indirect effect, -/- lost interaction, ... state change.
* Orthophosphate is linked to phoR (relation type not given)
* phoR -> phoB (phosphorylation)
* Nitrate/Nitrite is linked to narQ (relation type not given)
* narQ -> narP (phosphorylation)
* D-Glucose 6-phosphate is linked to uhpC (relation type not given)
* uhpC -> uhpB
* uhpB -> uhpA (phosphorylation)
* uhpA => uhpT
* cpxA -> cpxR (phosphorylation)
* L-Noradrenaline/L-Adrenaline -> qseC
* qseC -> qseB (phosphorylation)
* Ubiquinone/Menaquinone/2-Demethylmenaquinone -| arcB
* arcB -> arcA (phosphorylation)
* glnD -> glnB
* pgtC -> pgtB
* pgtB -> pgtA (phosphorylation)
* L-Noradrenaline/L-Adrenaline is linked to qseC (relation type not given)
* Tetrathionate is linked to dctB (relation type not given)
* dctB -> ttrR (phosphorylation)
* ttrR => ttrA; ttrB; ttrC

Genes
* phoR (PMCN06_0451): phosphate regulon sensor histidine kinase protein PhoR [K07636; EC 2.7.13.3]
* phoB (PMCN06_0452): phosphate regulon response regulator PhoB [K07657]
* pstS (PMCN06_0456): Phosphate-binding protein pstS [K02040]
* cpxA (PMCN06_1483): sensor protein CpxA [K07640; EC 2.7.13.3]
* cpxR (PMCN06_1484): transcriptional regulatory protein CpxR [K07662]
* qseC (PMCN06_1082): sensor histidine kinase QseC [K07645; EC 2.7.13.3]
* qseB (PMCN06_1083): transcriptional regulatory protein QseB [K07666]
* torC (PMCN06_1579): cytochrome c-type protein TorC [K03532]
* torA (PMCN06_1578): Trimethylamine-N-oxide reductase [K07811; EC 1.7.2.3]
* torD (PMCN06_1577): chaperone protein TorD [K03533]
* arcB (PMCN06_0333): aerobic respiration control sensor protein ArcB [K07648; EC 2.7.13.3]
* arcA (PMCN06_1078): two-component response regulator [K07773]
* PMCN06_2177: Tripartite tricarboxylate transporter TctA family [K07793]
* PMCN06_2178: putative membrane protein [K07794]
* PMCN06_2179: Tripartite tricarboxylate transporter family receptor [K07795]
* dnaA (PMCN06_0001): chromosomal replication initiation protein [K02313]
* dcuB (PMCN06_1453): anaerobic C4-dicarboxylate transporter [K07792]
* dcuB2 (PMCN06_1693): anaerobic C4-dicarboxylate transporter DcuB-2 [K07792]
* narQ (PMCN06_1856): nitrate/nitrite sensor protein NarQ [K07674; EC 2.7.13.3]
* narP (PMCN06_1561): nitrate/nitrite response regulator protein [K07685]
* frdA (PMCN06_1099): fumarate reductase flavoprotein subunit [K00244; EC 1.3.5.1]
* frdB (PMCN06_1100): fumarate reductase iron-sulfur subunit [K00245; EC 1.3.5.1]
* frdC (PMCN06_1101): fumarate reductase subunit C [K00246]
* frdD (PMCN06_1102): fumarate reductase subunit D [K00247]
* uhpC (PMCN06_2006): regulatory protein UhpC [K07783]
* uhpB (PMCN06_2007): sensory histidine kinase UhpB [K07675; EC 2.7.13.3]
* uhpA (PMCN06_2008): transcriptional regulatory protein UhpA [K07686]
* uhpT (PMCN06_2009): sugar phosphate antiporter [K07784]
* csrA (PMCN06_1953): carbon storage regulator [K03563]
* flp1 (PMCN06_0931): flp operon protein Flp1 [K02651]
* rcpA (PMCN06_0927): type II/IV secretion system secretin RcpA/CpaC [K02280]
* PMCN06_0925: flp operon protein D [K02282]
* cpaF (PMCN06_0924): pilus assembly protein CpaF [K02283; EC 7.4.2.8]
* tadB (PMCN06_0923): Flp pilus assembly protein TadB [K12510]
* tadC (PMCN06_0922): Flp pilus assembly protein TadC [K12511]
* glnD (PMCN06_0480): PII uridylyl-transferase [K00990; EC 2.7.7.59]
* glnB (PMCN06_1319): Nitrogen regulatory protein P-II [K04751]
* glnA (PMCN06_2288): glutamate-ammonia ligase [K01915; EC 6.3.1.2]
* pgtC (PMCN06_1722): phosphoglycerate transport regulatory protein [K08478]
* pgtB (PMCN06_1723): Phosphoglycerate transport system sensor protein pgtB [K08475; EC 2.7.13.3]
* pgtA (PMCN06_1724): two component Fis family transcriptional regulator [K08476]
* dctP (PMCN06_1017): putative C4 dicarboxylate binding protein [K11688]
* PMCN06_1792: TRAP-type C4-dicarboxylate transport system, periplasmic component [K11688]
* dctP (PMCN06_1916): TRAP-T family tripartite ATP-independent periplasmic transporter, binding protein [K11688]
* siaP (PMCN06_2148): sialic acid-binding periplasmic protein SiaP [K11688]
* yiaO (PMCN06_2208): 2,3-diketo-L-gulonate-binding periplasmic protein YiaO [K11688]
* dctP (PMCN06_2215): TRAP dicarboxylate transporter, DctP subunit [K11688]
* dctQ (PMCN06_1018): Tripartite ATP-independent periplasmic transporters, DctQ component [K11689]
* PMCN06_1793: hypothetical protein [K11689]
* PMCN06_1918: tripartite ATP-independent periplasmic transporter DctQ [K11689]
* PMCN06_2207: tripartite ATP-independent periplasmic transporter, DctQ component [K11689]
* PMCN06_2216: tripartite ATP-independent periplasmic transporter DctQ [K11689]
* PMCN06_1019: putative C4-dicarboxylate transporter [K11690]
* PMCN06_1794: TRAP-type C4-dicarboxylate transport system [K11690]
* dctQ (PMCN06_1917): TRAP-T family tripartite ATP-independent periplasmic transporter, membrane protein [K11690]
* dctQ (PMCN06_2206): TRAP-type C4-dicarboxylate transport system [K11690]
* dctQ (PMCN06_2217): TRAP dicarboxylate transporter, DctM subunit [K11690]
* siaT2 (PMCN06_2149): sialic acid TRAP transporter permease protein SiaT-2 [K21393]
* dctB (PMCN06_0786): sensor histidine kinase [K13040; EC 2.7.13.3]
* ttrR (PMCN06_0787): tetrathionate reductase regulon response regulator [K13041]
* ttrA (PMCN06_0783): tetrathionate reductase subunit A [K08357]
* ttrB (PMCN06_0785): tetrathionate reductase subunit B [K08358]
* ttrC (PMCN06_0784): tetrathionate reductase subunit C [K08359]
* crp (PMCN06_0005): cAMP-regulatory protein [K10914]
* cydA (PMCN06_0256): cytochrome d ubiquinol oxidase subunit I [K00425; EC 7.1.1.7]
* cydB (PMCN06_0257): cytochrome d ubiquinol oxidase subunit II [K00426; EC 7.1.1.7]
* wza (PMCN06_0214): polysaccharide export protein Wza [K01991]
* hexD (PMCN06_0848): HexD, capsule biosynthetic locus protein [K01991]
* amsI (PMCN06_0213): low molecular weight protein-tyrosine-phosphatase AmsI [K25307; EC 3.1.3.48]
* yfkJ (PMCN06_1831): low molecular weight protein-tyrosine-phosphatase yfkj [K25307; EC 3.1.3.48]
* wzs (PMCN06_0212): Wzs [K16692; EC 2.7.10.3]

Name of this pathway: Two-component system - Pasteurella multocida subsp. multocida HN06
KEGG pathway pmv02020
Class: Environmental Information Processing > Signal transduction
